One subsystem of AGORA 1.03 Klebsiella oxytoca KCTC 1686, a genome-scale metabolic model of Klebsiella oxytoca KCTC 1686: 4 reactions and 4 genes.

1. Adenine Phosphoribosyltransferase, EC 2.4.2.7, 2.4.2.8
   Adenine + 5-Phospho-alpha-D-ribose 1-diphosphate => AMP + Diphosphate  (cytosol)
   Genes: g.23273.CDS.2921

2. Guanine Phosphoribosyltransferase, EC 2.4.2.22, 2.4.2.7, 2.4.2.8
   Guanine + 5-Phospho-alpha-D-ribose 1-diphosphate => GMP + Diphosphate  (cytosol)
   Genes: g.23273.CDS.2186 or g.23273.CDS.2069

3. Hypoxanthine Phosphoribosyltransferase (Hypoxanthine), EC 2.4.2.8
   Hypoxanthine + 5-Phospho-alpha-D-ribose 1-diphosphate => IMP + Diphosphate  (cytosol)
   Genes: g.23273.CDS.2186

4. uracil phosphoribosyltransferase, EC 2.4.2.9
   5-Phospho-alpha-D-ribose 1-diphosphate + uracil => Diphosphate + UMP  (cytosol)
   Genes: unknown gene and g.23273.CDS.5362

Subsystem: Nucleotide salvage pathway